Cofactor and Prosthetic Group Biosynthesis in an organism or community that the file does not name
Subsystem of lane122s000537_shovill (franciscozorrilla/soil_auxo), a genome-scale metabolic model of an organism or community that the file does not name. It holds 96 reactions and 90 genes.
The model file names no subsystems; reactions are grouped by the subsystem or pathway that their identifiers have in BiGG, VMH, KEGG or MetaCyc, so a group may be only a fragment of its pathway.

1. 4-amino-4-deoxychorismate synthase, EC 2.6.1.85
   Chorismate + L-Glutamine → 4-amino-4-deoxychorismate + L-Glutamate  (cytosol)
   Genes: contig00019_55 and contig00019_56

2. 4-aminobenzoate synthase, EC 4.1.3.38
   4-amino-4-deoxychorismate → 4-Aminobenzoate + H+ + Pyruvate  (cytosol)
   Genes: contig00008_213 or contig00019_57

3. Dihydropteroate synthase, EC 2.5.1.15
   4-Aminobenzoate + 6-hydroxymethyl-dihydropterin pyrophosphate → Dihydropteroate + Diphosphate  (cytosol)
   Genes: contig00019_58

4. Dihydrofolate synthase, EC 6.3.2.12, 6.3.2.17
   ATP + Dihydropteroate + L-Glutamate → ADP + 7,8-Dihydrofolate + H+ + Phosphate  (cytosol)
   Genes: contig00007_95 or contig00016_66

5. Dihydrofolate reductase, EC 1.5.1.3
   7,8-Dihydrofolate + H+ + NADPH ⇌ NADP+ + 5,6,7,8-Tetrahydrofolate  (cytosol)
   Genes: contig00001_76 or contig00012_120

6. 1-deoxy-D-xylulose 5-phosphate synthase, EC 2.2.1.7
   Glyceraldehyde 3-phosphate + H+ + Pyruvate → CO2 + 1-deoxy-D-xylulose 5-phosphate  (cytosol)
   Genes: contig00003_509

7. 1-deoxy-D-xylulose reductoisomerase, EC 1.1.1.267
   1-deoxy-D-xylulose 5-phosphate + H+ + NADPH → 2-C-methyl-D-erythritol 4-phosphate + NADP+  (cytosol)
   Genes: contig00002_470

8. 2-C-methyl-D-erythritol 4-phosphate cytidylyltransferase, EC 2.7.7.60
   2-C-methyl-D-erythritol 4-phosphate + CTP + H+ → 4-(cytidine 5'-diphospho)-2-C-methyl-D-erythritol + Diphosphate  (cytosol)
   Genes: contig00018_68

9. 4-(cytidine 5'-diphospho)-2-C-methyl-D-erythritol kinase, EC 2.7.1.148
   4-(cytidine 5'-diphospho)-2-C-methyl-D-erythritol + ATP → 2-phospho-4-(cytidine 5'-diphospho)-2-C-methyl-D-erythritol + ADP + H+  (cytosol)
   Genes: contig00019_23

10. 2-C-methyl-D-erythritol 2,4-cyclodiphosphate synthase, EC 4.6.1.12
   2-phospho-4-(cytidine 5'-diphospho)-2-C-methyl-D-erythritol → 2-C-methyl-D-erythritol 2,4-cyclodiphosphate + CMP  (cytosol)
   Genes: contig00018_67

11. 2C-methyl-D-erythritol 2,4 cyclodiphosphate dehydratase
   2-C-methyl-D-erythritol 2,4-cyclodiphosphate + NADH → 1-hydroxy-2-methyl-2-(E)-butenyl 4-diphosphate + H2O + NAD+  (cytosol)
   Genes: contig00016_28

12. 1-hydroxy-2-methyl-2-(E)-butenyl 4-diphosphate reductase (dmpp), EC 1.17.1.2
   1-hydroxy-2-methyl-2-(E)-butenyl 4-diphosphate + H+ + NADH → Dimethylallyl diphosphate + H2O + NAD+  (cytosol)
   Genes: contig00003_650 or contig00008_106

13. Dimethylallyltranstransferase, EC 2.5.1.1
   Dimethylallyl diphosphate + Isopentenyl diphosphate → Geranyl diphosphate + Diphosphate  (cytosol)
   Genes: contig00001_559 or contig00003_508

14. Geranyltranstransferase, EC 2.5.1.10
   Geranyl diphosphate + Isopentenyl diphosphate → Farnesyl diphosphate + Diphosphate  (cytosol)
   Genes: contig00001_559 or contig00003_508

15. Heme O synthase, EC 2.5.1.-
   Farnesyl diphosphate + H2O + Protoheme → Heme O C49H56FeN4O5 + Diphosphate  (cytosol)
   Genes: contig00009_109

16. Octaprenyl pyrophosphate synthase, EC 2.5.1.90
   Farnesyl diphosphate + 5 Isopentenyl diphosphate → All-trans-Octaprenyl diphosphate + 5 Diphosphate  (cytosol)

17. 1,4-dihydroxy-2-naphthoate octaprenyltransferase, EC 2.5.1.74
   1,4-Dihydroxy-2-naphthoate + H+ + All-trans-Octaprenyl diphosphate → 2-Demethylmenaquinol 8 + CO2 + Diphosphate  (cytosol)
   Genes: contig00006_49 or (contig00003_665 and contig00003_666)

18. S-adenosylmethione:2-demthylmenaquinole methyltransferase (menaquinone 8), EC 2.1.1.163
   2-Demethylmenaquinol 8 + S-Adenosyl-L-methionine → S-Adenosyl-L-homocysteine + H+ + Menaquinol 8  (cytosol)
   Genes: contig00005_77 or contig00010_103

19. 1-hydroxy-2-methyl-2-(E)-butenyl 4-diphosphate reductase (ipdp), EC 1.17.1.2
   1-hydroxy-2-methyl-2-(E)-butenyl 4-diphosphate + H+ + NADH → H2O + Isopentenyl diphosphate + NAD+  (cytosol)
   Genes: contig00003_650 or contig00008_106

20. Pyridoxine 5'-phosphate synthase
   1-deoxy-D-xylulose 5-phosphate + NAD+ + O-Phospho-4-hydroxy-L-threonine → CO2 + 2 H2O + H+ + NADH + Pyridoxine 5'-phosphate + Phosphate  (cytosol)

21. Pyridoxine 5-phosphate phosphatase, EC 3.1.3.74
   H2O + Pyridoxine 5'-phosphate → Phosphate + Pyridoxine  (cytosol)
   Genes: contig00009_118

22. Thiazole phosphate synthesis
   ATP + L-Cysteine + 1-deoxy-D-xylulose 5-phosphate + L-Tyrosine → 4-Hydroxy-benzyl alcohol + 4-Methyl-5-(2-phosphoethyl)-thiazole + L-Alanine + AMP + CO2 + H2O + H+ + Diphosphate  (cytosol)
   Genes: contig00003_113 or (contig00001_64 and contig00003_208) or (contig00003_34 and contig00003_38)

23. Thiamine-phosphate diphosphorylase, EC 2.5.1.3
   2-Methyl-4-amino-5-hydroxymethylpyrimidine diphosphate + 4-Methyl-5-(2-phosphoethyl)-thiazole + H+ → Diphosphate + Thiamin monophosphate  (cytosol)
   Genes: contig00001_962

24. Thiamine-phosphate kinase, EC 2.7.4.16
   ATP + Thiamin monophosphate → ADP + Thiamine diphosphate  (cytosol)

25. Glutamyl-tRNA synthetase, EC 6.1.1.17, 6.1.1.24
   ATP + L-Glutamate + TRNA (Glu) → AMP + L-Glutamyl-tRNA(Glu) + Diphosphate  (cytosol)
   Genes: contig00018_66

26. Glutamyl-tRNA reductase, EC 1.2.1.70
   L-Glutamyl-tRNA(Glu) + H+ + NADPH → L-Glutamate 1-semialdehyde + NADP+ + TRNA (Glu)  (cytosol)
   Genes: contig00016_56

27. Glutamate-1-semialdehyde aminotransferase, EC 5.4.3.8
   L-Glutamate 1-semialdehyde ⇌ 5-Amino-4-oxopentanoate  (cytosol)
   Genes: contig00011_169 or contig00016_62

28. Porphobilinogen synthase, EC 4.2.1.24
   2 5-Amino-4-oxopentanoate → 2 H2O + H+ + Porphobilinogen  (cytosol)
   Genes: contig00016_61

29. Hydroxymethylbilane synthase, EC 2.5.1.61, 4.3.1.8
   H2O + 4 Porphobilinogen → Hydroxymethylbilane + 4 Ammonium  (cytosol)
   Genes: contig00016_59

30. Uroporphyrinogen-III synthase, EC 4.2.1.75
   Hydroxymethylbilane → H2O + Uroporphyrinogen III  (cytosol)
   Genes: contig00016_60

31. Uroporphyrinogen methyltransferase, EC 2.1.1.107
   2 S-Adenosyl-L-methionine + Uroporphyrinogen III → 2 S-Adenosyl-L-homocysteine + Dihydrosirohydrochlorin + H+  (cytosol)
   Genes: contig00016_60

32. Sirohydrochlorin dehydrogenase (NAD), EC 1.3.1.76
   Dihydrosirohydrochlorin + NAD+ → H+ + NADH + Sirohydrochlorin  (cytosol)
   Genes: contig00016_58

33. Sirohydrochlorin ferrochelatase, EC 4.99.1.4
   Fe2+ + Sirohydrochlorin → 3 H+ + Siroheme  (cytosol)
   Genes: contig00016_58

34. Uroporphyrinogen decarboxylase (uroporphyrinogen III), EC 4.1.1.37
   4 H+ + Uroporphyrinogen III → 4 CO2 + Coproporphyrinogen III  (cytosol)
   Genes: contig00005_136

35. Coproporphyrinogen oxidase (O2 required), EC 1.3.3.3
   Coproporphyrinogen III + 2 H+ + O2 → 2 CO2 + 2 H2O + Protoporphyrinogen IX  (cytosol)
   Genes: contig00003_143

36. Protoporphyrinogen oxidase (aerobic), EC 1.3.3.4
   1.5 O2 + Protoporphyrinogen IX → 3 H2O + Protoporphyrin  (cytosol)
   Genes: contig00002_219 or contig00005_134 or contig00006_116

37. Ferrochelatase, EC 4.99.1.1
   Fe2+ + Protoporphyrin → 2 H+ + Protoheme  (cytosol)
   Genes: contig00004_46

38. Protoporphyrinogen oxidase (anaerobic), EC 1.3.3.4
   3 Fumarate + Protoporphyrinogen IX → Protoporphyrin + 3 Succinate  (cytosol)
   Genes: contig00002_219

39. O-Phospho-4-hydroxy-L-threonine:2-oxoglutarate aminotransferase, EC 2.6.1.52
   L-Glutamate + 2-Oxo-3-hydroxy-4-phosphobutanoate ⇌ 2-Oxoglutarate + O-Phospho-4-hydroxy-L-threonine  (cytosol)

40. Pyridoxal 5-phosphate synthase, EC 4.3.3.6
   Glyceraldehyde 3-phosphate + L-Glutamine + D-Ribulose 5-phosphate ⇌ L-Glutamate + 3 H2O + H+ + Phosphate + Pyridoxal 5'-phosphate  (cytosol)

41. Pyridoxal 5-phosphate phosphatase, EC 3.1.3.74
   H2O + Pyridoxal 5'-phosphate → Phosphate + Pyridoxal  (cytosol)
   Genes: contig00004_190 or contig00008_15 or contig00009_118

42. Pyridoxal kinase, EC 2.7.1.35
   ATP + Pyridoxal → ADP + H+ + Pyridoxal 5'-phosphate  (cytosol)

43. Adenosyl cobinamide kinase, EC 2.7.1.156
   Adenosyl cobinamide + ATP → Adenosyl cobinamide phosphate + ADP + H+  (cytosol)
   Genes: contig00004_174

44. S-adenosylmethione:2-demethylmenaquinone methyltransferase
   2-Demethylmenaquinone 8 + S-Adenosyl-L-methionine → S-Adenosyl-L-homocysteine + H+ + Menaquinone 8  (cytosol)
   Genes: contig00010_103

45. L-aspartate oxidase
   L-Aspartate + Menaquinone 8 → H+ + Iminoaspartate + Menaquinol 8  (cytosol)
   Genes: contig00019_49

46. Quinolinate synthase, EC 2.5.1.72
   Dihydroxyacetone phosphate + Iminoaspartate → 2 H2O + Phosphate + Quinolinate  (cytosol)
   Genes: contig00019_48

47. Nicotinate-nucleotide diphosphorylase (carboxylating), EC 2.4.2.19
   2 H+ + 5-Phospho-alpha-D-ribose 1-diphosphate + Quinolinate → CO2 + Nicotinate D-ribonucleotide + Diphosphate  (cytosol)
   Genes: contig00019_50

48. Aspartate 1-decarboxylase, EC 4.1.1.11, 4.1.1.15
   L-Aspartate + H+ → Beta-Alanine + CO2  (cytosol)
   Genes: contig00002_5

49. Pantothenate synthase, EC 6.3.2.1
   Beta-Alanine + ATP + (R)-Pantoate → AMP + H+ + (R)-Pantothenate + Diphosphate  (cytosol)
   Genes: contig00002_4

50. Pantothenate kinase, EC 2.7.1.33
   ATP + (R)-Pantothenate → D-4'-Phosphopantothenate + ADP + H+  (cytosol)
   Genes: contig00005_278 or contig00019_51

51. L-aspartate oxidase
   L-Aspartate + Ubiquinone-8 → H+ + Iminoaspartate + Ubiquinol-8  (cytosol)
   Genes: contig00019_49

52. L-aspartate oxidase, EC 1.5.99
   L-Aspartate + Fumarate → H+ + Iminoaspartate + Succinate  (cytosol)
   Genes: contig00019_49

53. L-aspartate oxidase, EC 1.4.3.16
   L-Aspartate + O2 → Hydrogen peroxide + H+ + Iminoaspartate  (cytosol)
   Genes: contig00019_49

54. 3,4-Dihydroxy-2-butanone-4-phosphate synthase, EC 4.1.99.12
   D-Ribulose 5-phosphate → 3,4-dihydroxy-2-butanone 4-phosphate + Formate  (cytosol)
   Genes: contig00001_774 or contig00003_612

55. Riboflavin synthase, EC 2.5.1.78, 2.5.1.9
   4-(1-D-Ribitylamino)-5-aminouracil + 3,4-dihydroxy-2-butanone 4-phosphate → 6,7-Dimethyl-8-(1-D-ribityl)lumazine + 2 H2O + Phosphate  (cytosol)
   Genes: contig00003_613 or (contig00003_611 and contig00003_613)

56. Riboflavin synthase, EC 2.5.1.9
   2 6,7-Dimethyl-8-(1-D-ribityl)lumazine → 4-(1-D-Ribitylamino)-5-aminouracil + Riboflavin C17H20N4O6  (cytosol)
   Genes: contig00003_611 and contig00003_613

57. Riboflavin kinase, EC 2.7.1.26
   ATP + Riboflavin C17H20N4O6 → ADP + FMN C17H19N4O9P + H+  (cytosol)
   Genes: contig00002_482

58. FMN adenylyltransferase, EC 2.7.7.2
   ATP + FMN C17H19N4O9P + H+ → FAD + Diphosphate  (cytosol)
   Genes: contig00002_482

59. FMN reductase, EC 1.5.1.-, 1.5.1.36, 1.5.1.39, 1.5.1.41, 1.5.1.42
   FMN C17H19N4O9P + H+ + NADH → Reduced FMN + NAD+  (cytosol)
   Genes: contig00011_35 or contig00014_86

60. FMN reductase, EC 1.5.1.-, 1.5.1.38, 1.5.1.39
   FMN C17H19N4O9P + H+ + NADPH → Reduced FMN + NADP+  (cytosol)
   Genes: contig00011_111 or contig00011_35 or contig00014_86

61. 1,4-dihydroxy-2-napthoyl-CoA synthase
   H+ + O-Succinylbenzoyl-CoA → 1,4-dihydroxy-2-napthoyl-CoA + H2O  (cytosol)

62. 1,4-dihydroxy-2-napthoyl-CoA thioesterase
   1,4-dihydroxy-2-napthoyl-CoA + H2O → CoA + 1,4-Dihydroxy-2-naphthoate + H+  (cytosol)
   Genes: contig00005_345

63. Dihydroneopterin aldolase reversible, EC 4.1.2.25
   Dihydroneopterin ⇌ 6-hydroxymethyl dihydropterin + Glycolaldehyde  (cytosol)
   Genes: contig00001_991

64. 6-hydroxymethyl-dihydropterin pyrophosphokinase, EC 2.7.6.3
   6-hydroxymethyl dihydropterin + ATP → 6-hydroxymethyl-dihydropterin pyrophosphate + AMP + H+  (cytosol)

65. Erythrose 4-phosphate dehydrogenase, EC 1.2.1.72
   D-Erythrose 4-phosphate + H2O + NAD+ ⇌ 4-Phospho-D-erythronate + 2 H+ + NADH  (cytosol)

66. Erythronate 4-phosphate (4per) dehydrogenase, EC 1.1.1.290
   4-Phospho-D-erythronate + NAD+ ⇌ H+ + NADH + 2-Oxo-3-hydroxy-4-phosphobutanoate  (cytosol)
   Genes: contig00003_637

67. Glutathione oxidoreductase, EC 1.8.1.7
   Oxidized glutathione + H+ + NADPH ⇌ 2 Reduced glutathione + NADP+  (cytosol)

68. GTP cyclohydrolase I, EC 3.5.4.16
   GTP + H2O → 2-Amino-4-hydroxy-6-(erythro-1,2,3-trihydroxypropyl)dihydropteridine triphosphate + Formate + H+  (cytosol)
   Genes: contig00011_155

69. GTP cyclohydrolase II (25drapp), EC 3.5.4.25
   GTP + 3 H2O → 2,5-Diamino-6-(ribosylamino)-4-(3H)-pyrimidinone 5'-phosphate + Formate + 2 H+ + Diphosphate  (cytosol)
   Genes: contig00001_774

70. Diaminohydroxyphosphoribosylaminopryrimidine deaminase (25drapp), EC 3.5.4.26
   2,5-Diamino-6-(ribosylamino)-4-(3H)-pyrimidinone 5'-phosphate + H2O + H+ → 5-Amino-6-(5'-phosphoribosylamino)uracil + Ammonium  (cytosol)
   Genes: contig00003_610

71. 5-amino-6-(5-phosphoribosylamino)uracil reductase, EC 1.1.1.193
   5-Amino-6-(5'-phosphoribosylamino)uracil + H+ + NADPH → 5-Amino-6-(5'-phosphoribitylamino)uracil + NADP+  (cytosol)
   Genes: contig00003_610

72. Pyrimidine phosphatase, EC 3.1.3.-, 3.1.3.104
   5-Amino-6-(5'-phosphoribitylamino)uracil + H2O → 4-(1-D-Ribitylamino)-5-aminouracil + Phosphate  (cytosol)

73. GTP diphosphokinase, EC 2.7.6.5
   ATP + GTP → AMP + Guanosine 3'-diphosphate 5'-triphosphate + H+  (cytosol)
   Genes: contig00003_28

74. Guanosine 3'-diphosphate 5'-triphosphate 3'-diphosphatase, EC 3.1.7.2
   Guanosine 3'-diphosphate 5'-triphosphate + H2O → GTP + Diphosphate  (cytosol)

75. Hydroxyethylthiazole kinase, EC 2.7.1.50
   4-Methyl-5-(2-hydroxyethyl)-thiazole + ATP → 4-Methyl-5-(2-phosphoethyl)-thiazole + ADP + H+  (cytosol)
   Genes: contig00001_960

76. Hydroxymethylpyrimidine kinase (ATP), EC 2.7.1.49
   4-Amino-5-hydroxymethyl-2-methylpyrimidine + ATP → 4-Amino-2-methyl-5-phosphomethylpyrimidine + ADP + H+  (cytosol)
   Genes: contig00001_1239 or contig00001_961

77. Phosphomethylpyrimidine kinase, EC 2.7.4.7
   4-Amino-2-methyl-5-phosphomethylpyrimidine + ATP → 2-Methyl-4-amino-5-hydroxymethylpyrimidine diphosphate + ADP  (cytosol)
   Genes: contig00001_1239 or contig00001_961

78. 2-Methyl-4-amino-5-hydroxymethylpyrimidine diphosphatase
   2-Methyl-4-amino-5-hydroxymethylpyrimidine diphosphate + H2O → 4-Amino-2-methyl-5-phosphomethylpyrimidine + H+ + Phosphate  (cytosol)
   Genes: contig00004_190 or contig00008_15

79. Lipoate-ATP adenylate transferase, EC 2.7.7.63, 6.3.1.20
   ATP + Lipoate + H+ → Lipoyl-AMP + Diphosphate  (cytosol)
   Genes: contig00004_187

80. Lipoyl-adenylate protein ligase
   Lipoyl-AMP → AMP + Lipoate (protein bound)  (cytosol)
   Genes: contig00004_187

81. 3-methyl-2-oxobutanoate hydroxymethyltransferase, EC 2.1.2.11
   3-Methyl-2-oxobutanoate + H2O + 5,10-Methylenetetrahydrofolate → 2-Dehydropantoate + 5,6,7,8-Tetrahydrofolate  (cytosol)
   Genes: contig00002_3

82. 2-dehydropantoate 2-reductase, EC 1.1.1.169
   2-Dehydropantoate + H+ + NADPH → NADP+ + (R)-Pantoate  (cytosol)
   Genes: contig00001_126 or contig00003_222 or contig00004_105

83. NAD diphosphatase, EC 3.6.1.22, 3.6.1.9
   H2O + NAD+ → AMP + 2 H+ + NMN  (cytosol)
   Genes: contig00004_313 or contig00006_275

84. Nicotinamide-nucleotide adenylyltransferase, EC 2.7.7.1, 2.7.7.18
   ATP + H+ + NMN → NAD+ + Diphosphate  (cytosol)
   Genes: contig00002_604 or contig00015_25

85. NAD kinase, EC 2.7.1.23
   ATP + NAD+ → ADP + H+ + NADP+  (cytosol)
   Genes: contig00009_97

86. NAD nucleosidase, EC 3.2.2.5, 3.2.2.6, 3.5.1.-
   H2O + NAD+ → ADPribose + H+ + Nicotinamide  (cytosol)

87. Nicotinamidase, EC 3.5.1.19
   H2O + Nicotinamide → Nicotinate + Ammonium  (cytosol)
   Genes: contig00002_807

88. NAD synthase (nh3), EC 6.3.1.5, 6.3.5.1
   ATP + Deamino-NAD+ + Ammonium → AMP + H+ + NAD+ + Diphosphate  (cytosol)
   Genes: contig00011_146

89. PDBL_3
   Dihydroxyacetone phosphate + L-Glutamine + D-Ribulose 5-phosphate → L-Glutamate + 3 H2O + H+ + Phosphate + Pyridoxal 5'-phosphate  (cytosol)

90. Phosphopantothenoylcysteine decarboxylase, EC 4.1.1.36
   N-((R)-4-Phosphopantothenoyl)-L-cysteine + H+ → CO2 + Pantetheine 4'-phosphate  (cytosol)
   Genes: contig00001_1038

91. Pantetheine-phosphate adenylyltransferase, EC 2.7.7.3
   ATP + H+ + Pantetheine 4'-phosphate → Dephospho-CoA + Diphosphate  (cytosol)
   Genes: contig00001_825

92. Dephospho-CoA kinase, EC 2.7.1.24
   ATP + Dephospho-CoA → ADP + CoA + H+  (cytosol)
   Genes: contig00005_327

93. Ribosylnicotinamide kinase, EC 2.7.1.22
   ATP + N Ribosylnicotinamide → ADP + H+ + NMN  (cytosol)
   Genes: contig00002_604

94. L threonine phosphate decarboxylase, EC 4.1.1.81
   H+ + L-Threonine O-3-phosphate → D-1-Aminopropan-2-ol O-phosphate + CO2  (cytosol)
   Genes: contig00004_184

95. Iron-sulfur cluster damage (peroxide, spontaneous)
   2 [4Fe-4S] iron-sulfur cluster + Hydrogen peroxide + 2 H+ → 2 [3Fe-4S] damaged iron-sulfur cluster + 2 Iron (Fe3+) + 2 H2O  (cytosol)
   Genes: none (spontaneous)

96. Iron-sulfur cluster repair
   [3Fe-4S] damaged iron-sulfur cluster + Fe2+ → [4Fe-4S] iron-sulfur cluster  (cytosol)
   Genes: contig00003_445

Genes: contig00004_190, contig00008_15, contig00008_213, contig00019_57, contig00019_55, contig00019_56, contig00004_174, contig00005_77, contig00010_103, contig00003_610, contig00002_5, contig00019_49, contig00019_23, contig00003_143, contig00001_774, contig00003_612, contig00001_76, contig00012_120, contig00007_95, contig00016_66, contig00006_49, contig00003_665, contig00003_666, contig00005_345, contig00001_991, contig00019_58, contig00001_559, contig00003_508, contig00003_650, contig00008_106, contig00005_327, contig00001_126, contig00003_222, contig00004_105, contig00002_470, contig00003_509, contig00004_46, contig00003_445, contig00002_482, contig00011_35, contig00014_86, contig00011_111, contig00011_169, contig00016_62, contig00016_56, contig00018_66, contig00011_155, contig00003_28, contig00009_109, contig00001_960, contig00016_59, contig00001_1239, contig00001_961, contig00004_187, contig00016_28, contig00018_67, contig00018_68, contig00002_3, contig00004_313, contig00006_275, contig00009_97, contig00011_146, contig00002_604, contig00015_25, contig00002_807, contig00019_50, contig00002_4, contig00009_118, contig00003_637, contig00005_278, contig00019_51, contig00016_61, contig00001_1038, contig00002_219, contig00005_134, contig00006_116, contig00001_825, contig00019_48, contig00003_613, contig00003_611, contig00016_58, contig00004_184, contig00003_113, contig00001_64, contig00003_208, contig00003_34, contig00003_38, contig00001_962, contig00016_60, contig00005_136